Reactions with no subsystem in Thermaerobacter marianensis (strain ATCC 700841 / DSM 12885 / JCM 10246 / 7p75a) (part 2 of 4)
Subsystem of Path2Models BMID000000140967, a genome-scale metabolic model of Thermaerobacter marianensis (strain ATCC 700841 / DSM 12885 / JCM 10246 / 7p75a). It holds 598 reactions and 358 genes.

153. MNXR24757_i, EC 1.5.8.3
   H2O + an oxidized electron-transfer flavoprotein + sarcosine <=> a reduced electron-transfer flavoprotein + glycine + formaldehyde  (intracellular)

154. MNXR20180_i, EC 1.3.8.1
   crotonoyl-CoA(4-) + a reduced electron-transfer flavoprotein <=> an oxidized electron-transfer flavoprotein + butanoyl-CoA  (intracellular)
   Genes: MetaCyc_GHKT_935_MONOMER or MetaCyc_GHKT_1084_MONOMER or MetaCyc_GHKT_1294_MONOMER

155. MNXR62994_i, EC 1.3.8.1
   an oxidized electron-transfer flavoprotein + a short-chain 2,3,4-saturated fatty acyl CoA <=> a reduced electron-transfer flavoprotein + a short-chain trans-2,3-dehydroacyl-CoA  (intracellular)
   Genes: MetaCyc_GHKT_935_MONOMER or MetaCyc_GHKT_1084_MONOMER or MetaCyc_GHKT_1294_MONOMER

156. MNXR61623_i, EC 2.8.3.9
   acetoacetate + butanoyl-CoA <=> butyrate + acetoacetyl-CoA  (intracellular)

157. MNXR61851_i, EC 2.3.1.9
   CoA + acetoacetyl-CoA <=> 2 acetyl-CoA(4-)  (intracellular)
   Genes: MetaCyc_GHKT_300_MONOMER or MetaCyc_GHKT_2173_MONOMER

158. MNXR20687_i
   acetoacetate + L-3-aminobutanoyl-CoA(3-) <=> acetyl-CoA(4-) + (5S)-5-amino-3-oxohexanoic acid zwitterion  (intracellular)

159. MNXR62625_i, EC 2.3.1.9
   CoA + β-ketovaleryl-CoA <=> acetyl-CoA(4-) + propanoyl-CoA  (intracellular)
   Genes: MetaCyc_GHKT_300_MONOMER or MetaCyc_GHKT_2173_MONOMER

160. MNXR61478_i, EC 2.3.3.5
   H2O + oxaloacetate + propanoyl-CoA <=> H(+) + CoA + (2S,3S)-2-methylcitrate(3-)  (intracellular)
   Genes: MetaCyc_GHKT_2039_MONOMER

161. MNXR33677_i, EC 4.2.1.79
   (Z)-but-2-ene-1,2,3-tricarboxylate + H2O <=> (2S,3S)-2-methylcitrate(3-)  (intracellular)
   Genes: MetaCyc_GHKT_2038_MONOMER

162. MNXR62028_i, EC 2.3.1.9
   CoA + 2-methylacetoacetyl-CoA(4-) <=> acetyl-CoA(4-) + propanoyl-CoA  (intracellular)
   Genes: MetaCyc_GHKT_300_MONOMER or MetaCyc_GHKT_2173_MONOMER

163. MNXR62080_i, EC 6.4.1.3
   H(+) + ADP + phosphate + (S)-methylmalonyl-CoA <=> ATP + bicarbonate + propanoyl-CoA  (intracellular)
   Genes: MetaCyc_GHKT_892_MONOMER or MetaCyc_GHKT_1429_MONOMER

164. MNXR20175_i, EC 6.3.4.14
   H(+) + a carboxylated-biotinylated [BCCP dimer] + ADP + phosphate <=> ATP + bicarbonate + a biotinylated [BCCP dimer]  (intracellular)
   Genes: MetaCyc_GHKT_2314_MONOMER

165. MNXR6776_i, EC 4.1.1.31
   oxaloacetate + phosphate <=> bicarbonate + phosphoenolpyruvate  (intracellular)
   Genes: MetaCyc_GHKT_1777_MONOMER

166. R07641 (MNXR1067_i), EC 6.3.4.16, 6.3.5.5
   2 H(+) + carbamoyl phosphate(2-) + 2 ADP + phosphate <=> NH4(+) + 2 ATP + bicarbonate  (intracellular)
   Genes: MetaCyc_GHKT_2088_MONOMER or MetaCyc_GHKT_2089_MONOMER
   KEGG R07641

167. MNXR24109_i, EC 3.5.4.-
   H2O + [tRNAArg2]-adenosine34 <=> NH4(+) + [tRNAArg2]-inosine34  (intracellular)
   Genes: MetaCyc_GHKT_77_MONOMER

168. L-glutamate:ferredoxin oxidoreductase (deaminating) (MNXR61343_i), EC 1.4.7.1
   3 H(+) + NH4(+) + 2 reduced ferredoxin + 2-oxoglutarate <=> 2 oxidized ferredoxin + H2O + L-glutamate  (intracellular)
   Genes: MetaCyc_GHKT_804_MONOMER
   KEGG R10086

169. MNXR61480_i, EC 1.2.7.3
   CO(2) + 2 reduced ferredoxin + succinyl-CoA <=> CoA + 2 oxidized ferredoxin + 2-oxoglutarate  (intracellular)
   Genes: MetaCyc_GHKT_1525_MONOMER

170. 2-Oxoglutarate carboxy-lyase (MNXR4004_i), EC 4.1.1.71
   H(+) + 2-oxoglutarate <=> CO(2) + 4-oxobutanoate  (intracellular)
   Genes: MetaCyc_GHKT_1662_MONOMER
   KEGG R00272

171. MNXR24112_i, EC 1.2.4.1
   H(+) + pyruvate + a [pyruvate dehydrogenase E2 protein] N6-lipoyl-L-lysine <=> CO(2) + a [pyruvate dehydrogenase E2 protein] N6-S-acetyldihydrolipoyl-L-lysine  (intracellular)
   Genes: MetaCyc_GHKT_1711_MONOMER or MetaCyc_GHKT_1712_MONOMER

172. MNXR62612_i
   Thiamine diphosphate + a [pyruvate dehydrogenase E2 protein] N6-S-acetyldihydrolipoyl-L-lysine <=> a [pyruvate dehydrogenase E2 protein] N6-lipoyl-L-lysine + 2-Hydroxyethyl-ThPP  (intracellular)
   Genes: MetaCyc_GHKT_1711_MONOMER or MetaCyc_GHKT_1712_MONOMER

173. 2-Acetolactate pyruvate-lyase (carboxylating) (MNXR56370_i), EC 2.2.1.6
   pyruvate + 2-Hydroxyethyl-ThPP <=> H(+) + 2-acetyllactate + Thiamine diphosphate  (intracellular)
   Genes: Tmar_1342 or Tmar_1771 or Tmar_1778 or Tmar_1869
   KEGG R03050, R04672

174. MNXR57101_i, EC 2.7.6.2
   H(+) + AMP + Thiamine diphosphate <=> ATP + thiamine(1+)  (intracellular)
   Genes: MetaCyc_GHKT_476_MONOMER

175. MNXR5106_i, EC 3.5.99.2
   H2O + thiamine(1+) <=> H(+) + 4-amino-5-hydroxymethyl-2-methylpyrimidine + 5-(2-hydroxyethyl)-4-methylthiazole  (intracellular)
   Genes: MetaCyc_GHKT_2031_MONOMER

176. 4-amino-5-aminomethyl-2-methylpyrimidine aminohydrolase (MNXR6740_i), EC 3.5.99.2
   H2O + 4-amino-5-aminomethyl-2-methylpyrimidine <=> NH4(+) + 4-amino-5-hydroxymethyl-2-methylpyrimidine  (intracellular)
   Genes: MetaCyc_GHKT_2031_MONOMER
   KEGG R09993

177. MNXR61902_i, EC 3.5.1.44
   H2O + a [protein]-L-glutamine <=> NH4(+) + peptidyl-glutamate  (intracellular)
   Genes: MetaCyc_GHKT_2141_MONOMER

178. MNXR61903_i, EC 2.1.1.80
   S-adenosyl-L-methionine + peptidyl-glutamate <=> a protein-L-glutamate--O5-methyl-ester + S-adenosyl-L-homocysteine  (intracellular)
   Genes: MetaCyc_GHKT_2142_MONOMER

179. MNXR62022_i, EC 3.1.1.61
   methanol + peptidyl-glutamate <=> a protein-L-glutamate--O5-methyl-ester + H2O  (intracellular)
   Genes: MetaCyc_GHKT_2141_MONOMER

180. MNXR710_i, EC 2.1.1.163
   H(+) + S-adenosyl-L-homocysteine + menaquinol-8 <=> S-adenosyl-L-methionine + 2-demethylmenaquinol-8  (intracellular)
   Genes: MetaCyc_GHKT_1303_MONOMER

181. MNXR55224_i, EC 2.5.1.74
   H(+) + 1,4-dihydroxy-2-naphthoate + all-trans-Octaprenyl diphosphate <=> diphosphate(3-) + CO(2) + 2-demethylmenaquinol-8  (intracellular)
   Genes: MetaCyc_GHKT_1664_MONOMER

182. MNXR37884_i, EC 2.3.1.41
   CO(2) + a 3-oxo-myristoyl-[acp] + holo-[acyl-carrier protein] <=> a dodecanoyl-[acp] + a malonyl-[acp]  (intracellular)
   Genes: MetaCyc_GHKT_983_MONOMER or MetaCyc_GHKT_987_MONOMER

183. MNXR37881_i, EC 2.3.1.41
   CO(2) + a 3-oxo-octanoyl-[acp] + holo-[acyl-carrier protein] <=> a malonyl-[acp] + a hexanoyl-[acp]  (intracellular)
   Genes: MetaCyc_GHKT_983_MONOMER or MetaCyc_GHKT_987_MONOMER

184. MNXR24531_i, EC 2.3.1.41
   CoA + CO(2) + a 3-oxo-behenoyl-[acp] <=> icosanoyl-CoA(4-) + a malonyl-[acp]  (intracellular)
   Genes: MetaCyc_GHKT_983_MONOMER or MetaCyc_GHKT_987_MONOMER

185. MNXR37882_i, EC 2.3.1.41
   CO(2) + a 3-oxo-decanoyl-[acp] + holo-[acyl-carrier protein] <=> an octanoyl-[acp] + a malonyl-[acp]  (intracellular)
   Genes: MetaCyc_GHKT_983_MONOMER or MetaCyc_GHKT_987_MONOMER

186. MNXR63989_i, EC 2.3.1.181
   an octanoyl-[acp] + lipoylprotein <=> a [lipoyl-carrier protein] N6-octanoyl-L-lysine + holo-[acyl-carrier protein]  (intracellular)
   Genes: MetaCyc_GHKT_1703_MONOMER

187. MNXR63990_i, EC 2.8.1.8
   2 5'-deoxyadenosine + 2 L-methionine zwitterion + a [lipoyl-carrier protein] N6-lipoyl-L-lysine <=> 2 S-adenosyl-L-methionine + a [lipoyl-carrier protein] N6-octanoyl-L-lysine + 2 hydrogen sulfide  (intracellular)
   Genes: MetaCyc_GHKT_1704_MONOMER

188. MNXR62756_i, EC 2.3.1.-
   a [glycine-cleavage complex H protein] N6-octanoyl-L-lysine + lipoylprotein <=> a [lipoyl-carrier protein] N6-octanoyl-L-lysine + glycine cleavage system lipoyl carrier  (intracellular)

189. MNXR63877_i
   ATP + octanoate + lipoylprotein <=> diphosphate(3-) + AMP + a [lipoyl-carrier protein] N6-octanoyl-L-lysine  (intracellular)

190. MNXR14612_i, EC 2.7.7.48, 2.7.7.6
   diphosphate(3-) + RNA <=> RNA + ribonucleoside triphosphate  (intracellular)
   Genes: MetaCyc_GHKT_951_MONOMER or MetaCyc_GHKT_2322_MONOMER or MetaCyc_GHKT_2356_MONOMER or MetaCyc_GHKT_2357_MONOMER

191. MNXR17217_i, EC 2.7.7.56, 2.7.7.8
   RNA + ribonucleoside diphosphate <=> RNA + phosphate  (intracellular)
   Genes: MetaCyc_GHKT_1062_MONOMER

192. MNXR61663_i, EC 3.1.27.3, 3.1.27.4
   RNA + H2O <=> a 3' phosphooligonucleotide + a 3'-phosphomononucleotide  (intracellular)
   Genes: MetaCyc_GHKT_2252_MONOMER

193. ATP:nucleoside-diphosphate phosphotransferase (MNXR8314_i), EC 2.7.4.6
   H(+) + ATP + ribonucleoside diphosphate <=> ribonucleoside triphosphate + ADP  (intracellular)
   Genes: MetaCyc_GHKT_1135_MONOMER
   KEGG R00331

194. MNXR36946_i, EC 3.6.1.19
   H2O + ribonucleoside triphosphate <=> H(+) + diphosphate(3-) + a nucleoside monophosphate  (intracellular)
   Genes: MetaCyc_GHKT_2284_MONOMER

195. MNXR61637_i, EC 3.1.11.6
   H2O + single-stranded DNA <=> a single-stranded oligodeoxyribonucleotide + a nucleoside monophosphate  (intracellular)
   Genes: MetaCyc_GHKT_1207_MONOMER or MetaCyc_GHKT_1208_MONOMER

196. 5'-ribonucleotide phosphohydrolase (MNXR36394_i), EC 3.1.3.31, 3.1.3.5
   H2O + a nucleoside monophosphate <=> ribonucleoside + phosphate  (intracellular)
   Genes: MetaCyc_GHKT_1128_MONOMER
   KEGG R07297

197. MNXR38001_i, EC 3.1.13.5
   a tRNA precursor with a 5' extension and a short 3' extension <=> a tRNA precursor with a 5' extension + a nucleoside monophosphate  (intracellular)

198. MNXR37999_i, EC 2.7.7.56
   ribonucleoside diphosphate + a tRNA precursor with a 5' extension <=> a tRNA precursor with a 5' extension and a short 3' extension + phosphate  (intracellular)

199. MNXR24313_i, EC 3.1.26.12
   a polycistronic tRNA precursor <=> a tRNA precursor with a 5' extension and a short 3' extension + a polycistronic tRNA precursor  (intracellular)

200. MNXR37998_i, EC 3.1.13.1
   a tRNA precursor with a 5' extension and a long 3' trailer <=> a tRNA precursor with a 5' extension and a short 3' extension + a nucleoside monophosphate  (intracellular)
   Genes: MetaCyc_GHKT_1062_MONOMER

201. MNXR19665_i, EC 3.1.26.5
   a tRNA precursor with a 5' extension and a short 3' extension <=> a single-stranded RNA + a tRNA precursor with a short 3' extension  (intracellular)
   Genes: MetaCyc_GHKT_2434_MONOMER

202. MNXR24308_i, EC 3.1.26.5
   a tRNA precursor with a 5' extension <=> a single-stranded RNA + an uncharged tRNA  (intracellular)

203. MNXR19663_i, EC 3.1.26.3
   RNase III mRNA processing substrate <=> RNase III processing product mRNA + 2 a single-stranded RNA  (intracellular)
   Genes: MetaCyc_GHKT_988_MONOMER

204. MNXR38002_i, EC 3.1.13.5
   a tRNA precursor with a short 3' extension <=> an uncharged tRNA + a nucleoside monophosphate  (intracellular)

205. MNXR38000_i, EC 2.7.7.56
   ribonucleoside diphosphate + an uncharged tRNA <=> a tRNA precursor with a short 3' extension + phosphate  (intracellular)

206. MNXR37944_i, EC 3.1.13.1
   a tRNA precursor with a 5' extension and a long 3' trailer <=> a tRNA precursor with a 5' extension + a nucleoside monophosphate  (intracellular)
   Genes: MetaCyc_GHKT_2289_MONOMER

207. RXN0-7023
   RNase R degradation substrate RNA: + H2O <=> a nucleoside monophosphate + a diribonucleotide:  (intracellular)
   Genes: MetaCyc_GHKT_2289_MONOMER

208. MNXR61655_i, EC 3.1.26.4
   H2O + a RNA-DNA hybrid <=> DNA + a nucleoside monophosphate  (intracellular)
   Genes: MetaCyc_GHKT_2113_MONOMER or MetaCyc_GHKT_1001_MONOMER

209. MNXR62054_i, EC 3.6.1.9
   H2O + a dinucleotide (nucleic acid) <=> 2 H(+) + 2 a nucleoside monophosphate  (intracellular)
   Genes: MetaCyc_GHKT_522_MONOMER

210. Deoxynucleoside triphosphate:DNA deoxynucleotidyltransferase (MNXR59141_i), EC 2.7.7.31, 2.7.7.49, 2.7.7.7
   2'-deoxyribonucleoside triphosphate + DNA <=> diphosphate(3-) + DNA  (intracellular)
   Genes: MetaCyc_GHKT_29_MONOMER or MetaCyc_GHKT_450_MONOMER or MetaCyc_GHKT_893_MONOMER or MetaCyc_GHKT_2238_MONOMER or MetaCyc_GHKT_2_MONOMER or MetaCyc_GHKT_81_MONOMER or MetaCyc_GHKT_397_MONOMER or MetaCyc_GHKT_830_MONOMER or MetaCyc_GHKT_2287_MONOMER
   KEGG R00379

211. MNXR36914_i, EC 3.2.2.23
   DNA + 2,6-diamino-5-formamido-4-hydroxypyrimidine <=> a DNA containing ring-opened 7-methylguanine + H2O  (intracellular)
   Genes: MetaCyc_GHKT_451_MONOMER

212. MNXR61938_i, EC 6.5.1.2
   DNA + NAD(+) + (deoxynucleotides)(m) <=> AMP + beta-nicotinamide D-ribonucleotide + (deoxynucleotides)(m)  (intracellular)
   Genes: MetaCyc_GHKT_312_MONOMER

213. MNXR61738_i, EC 3.2.2.21
   DNA + an alkylated nucleobase <=> an alkylated DNA + H2O  (intracellular)
   Genes: MetaCyc_GHKT_1353_MONOMER

214. MNXR63860_i, EC 2.7.7.77
   H(+) + MoO2-molybdopterin cofactor + GTP <=> diphosphate(3-) + Mo(VI)-molybdopterin guanine dinucleotide  (intracellular)
   Genes: MetaCyc_GHKT_1499_MONOMER

215. MNXR20824_i, EC 3.5.4.n2
   H2O + GTP <=> H(+) + diphosphate(3-) + 7,8-dihydro-D-neopterin 2',3'-cyclic phosphate(1-) + formate  (intracellular)
   Genes: MetaCyc_GHKT_302_MONOMER or MetaCyc_GHKT_1452_MONOMER

216. MNXR57577_i, EC 4.1.99.17
   3 H(+) + 5'-deoxyadenosine + formate + L-methionine zwitterion + 4-amino-2-methyl-5-phosphonatomethylpyrimidine(2-) + carbon monoxide <=> S-adenosyl-L-methionine + 5-amino-1-(5-phosphonato-D-ribosyl)imidazol-3-ium  (intracellular)

217. MNXR24116_i
   H(+) + S-adenosyl-L-homocysteine + a [protein]-N5-methyl-L-glutamine <=> S-adenosyl-L-methionine + a [protein]-L-glutamine  (intracellular)
   Genes: MetaCyc_GHKT_181_MONOMER

218. MNXR61515_i, EC 2.3.2.13
   an alkylamine + a [protein]-L-glutamine <=> NH4(+) + a protein-N5-alkylglutamine  (intracellular)
   Genes: MetaCyc_GHKT_359_MONOMER

219. MNXR24226_i
   H(+) + NH4(+) <=> NH4(+)  (intracellular)

220. MNXR21397_i, EC 6.3.1.-
   H(+) + diphosphate(3-) + N-acetylmuramoyl-L-alanyl-D-isoglutaminyl-N-(β-D-asparaginyl)-L-lysyl-D-alanyl-D-alanine-diphosphoundecaprenyl-N-acetylglucosamine + AMP <=> N-acetylmuramoyl-L-alanyl-D-isoglutaminyl-N-(β-D-asparatyl)-L-lysyl-D-alanyl-D-alanine-diphosphoundecaprenyl-N-acetylglucosamine + NH4(+) + ATP  (intracellular)
   Genes: MetaCyc_GHKT_602_MONOMER or MetaCyc_GHKT_657_MONOMER

221. MNXR62931_i, EC 1.4.3.19
   H(+) + 2-iminoacetate + H2O <=> NH4(+) + glyoxylate  (intracellular)

222. MNXR3074_i, EC 4.1.3.1
   D-threo-isocitrate(3-) <=> succinate(2-) + glyoxylate  (intracellular)
   Genes: MetaCyc_GHKT_1808_MONOMER

223. sarcosine:oxygen oxidoreductase (deaminating) (MNXR8029_i), EC 1.4.3.19
   H2O + sarcosine + dioxygen <=> hydrogen peroxide + methylammonium + glyoxylate  (intracellular)
   Genes: MetaCyc_GHKT_1896_MONOMER
   KEGG R05862

224. N-ethylglycine:oxygen oxidoreductase (deaminating) (MNXR8030_i), EC 1.4.3.19
   H2O + N-ethylglycine zwitterion + dioxygen <=> hydrogen peroxide + glyoxylate + ethylamine  (intracellular)
   Genes: MetaCyc_GHKT_1896_MONOMER
   KEGG R05863

225. R02508 (MNXR15065_i), EC 2.5.1.48
   H(+) + succinate(2-) + cystathionine <=> L-cysteine zwitterion + O-succinyl-L-homoserinate(1-)  (intracellular)
   Genes: Tmar_1627
   KEGG R02508

226. MNXR21031_i
   (5-hydroxyindol-3-yl)acetaldehyde + L-cysteine zwitterion <=> 5-hydroxyindole thiazolidine carboxylate + H2O  (intracellular)

227. MNXR24160_i, EC 2.8.1.7
   L-cysteine zwitterion + an L-cysteine desulfurase <=> L-alanine zwitterion + an [L-cysteine desulfurase]-S-sulfanyl-L-cysteine  (intracellular)
   Genes: MetaCyc_GHKT_1266_MONOMER or MetaCyc_GHKT_1612_MONOMER

228. MNXR22265_i
   AMP + an L-cysteine desulfurase + a thiocarboxy-adenylated-[ThiS-Protein] <=> an [L-cysteine desulfurase]-S-sulfanyl-L-cysteine + a carboxy-adenylated-[ThiS sulfur-carrier protein]  (intracellular)

229. MNXR49618_i
   an L-cysteine desulfurase + S-sulfanyl-[acceptor] <=> an [L-cysteine desulfurase]-S-sulfanyl-L-cysteine + a sulfur acceptor  (intracellular)
   Genes: MetaCyc_GHKT_1266_MONOMER or MetaCyc_GHKT_1612_MONOMER

230. MNXR22178_i, EC 2.8.1.11
   a carboxy-adenylated small subunit of molybdopterin synthase + an [L-cysteine desulfurase]-S-sulfanyl-L-cysteine <=> a thiocarboxylated small subunit of molybdopterin synthase + AMP + an L-cysteine desulfurase  (intracellular)

231. MNXR63500_i, EC 2.8.1.12
   2 a small subunit of molybdopterin synthase + molybdopterin(3-) <=> 2 a thiocarboxylated small subunit of molybdopterin synthase + precursor Z + H2O  (intracellular)

232. MNXR9544_i, EC 4.1.99.18
   diphosphate(3-) + precursor Z <=> GTP  (intracellular)
   Genes: MetaCyc_GHKT_1452_MONOMER

233. MNXR62633_i, EC 2.8.1.7
   H(+) + L-cysteine zwitterion + a sulfur acceptor <=> L-alanine zwitterion + S-sulfanyl-[acceptor]  (intracellular)
   Genes: MetaCyc_GHKT_1266_MONOMER or MetaCyc_GHKT_1612_MONOMER

234. MNXR49860_i, EC 2.8.1.-
   H(+) + S-adenosyl-L-homocysteine + 5'-deoxyadenosine + L-methionine zwitterion + an unsulfurated sulfur acceptor + 2-methylthio-N-6-isopentyl adenosine-37 tRNA <=> 2 S-adenosyl-L-methionine + N-6-isopentyl adenosine-37 tRNA + S-sulfanyl-[acceptor]  (intracellular)
   Genes: MetaCyc_GHKT_1109_MONOMER

235. MNXR37816_i, EC 2.1.1.131
   H(+) + S-adenosyl-L-methionine + cobalt-precorrin-3 <=> S-adenosyl-L-homocysteine + cobalt-precorrin-4  (intracellular)
   Genes: MetaCyc_GHKT_98_MONOMER

236. MNXR57540_i, EC 2.1.1.228
   H(+) + S-adenosyl-L-homocysteine + N1-methylguanine37 in tRNA <=> guanine37 in tRNA + S-adenosyl-L-methionine  (intracellular)
   Genes: MetaCyc_GHKT_997_MONOMER

237. MNXR21575_i, EC 2.1.1.192
   2 S-adenosyl-L-methionine + adenine2503 in 23S rRNA <=> 2-methyladenine2503 in 23S rRNA + S-adenosyl-L-homocysteine + 5'-deoxyadenosine + L-methionine zwitterion  (intracellular)
   Genes: MetaCyc_GHKT_957_MONOMER

238. MNXR24277_i
   S-adenosyl-L-homocysteine + a methylated ribosomal protein L11 <=> S-adenosyl-L-methionine + a non-methylated ribosomal protein L11  (intracellular)
   Genes: MetaCyc_GHKT_2227_MONOMER

239. MNXR24120_i, EC 2.4.99.17
   2 H(+) + an epoxyqueuosine34 in tRNA + adenine + L-methionine zwitterion <=> a 7-aminomethyl-7-deazaguanosine34 in tRNA + S-adenosyl-L-methionine  (intracellular)
   Genes: MetaCyc_GHKT_888_MONOMER

240. MNXR63854_i, EC 2.4.2.29
   7-ammoniomethyl-7-deazaguanine + a guanine34 in tRNA <=> a 7-aminomethyl-7-deazaguanosine34 in tRNA + guanine  (intracellular)
   Genes: MetaCyc_GHKT_889_MONOMER

241. MNXR62085_i, EC 2.4.2.29
   H(+) + queuine + a guanine34 in tRNA <=> guanine + queuosine at position 34 of a tRNA  (intracellular)
   Genes: MetaCyc_GHKT_889_MONOMER

242. MNXR49556_i
   an epoxyqueuosine34 in tRNA <=> queuosine at position 34 of a tRNA  (intracellular)
   Genes: MetaCyc_GHKT_1320_MONOMER

243. MNXR24172_i, EC 3.2.2.1
   H2O + guanosine <=> aldehydo-D-ribose + guanine  (intracellular)

244. MNXR62118_i, EC 2.7.1.15
   H(+) + ADP + D-ribose 5-phosphate <=> aldehydo-D-ribose + ATP  (intracellular)
   Genes: MetaCyc_GHKT_268_MONOMER

245. MNXR24255_i
   beta-D-ribose <=> aldehydo-D-ribose  (intracellular)

246. MNXR20082_i, EC 3.2.2.7
   H2O + adenosine <=> adenine + aldehydo-D-ribose  (intracellular)
   Genes: MetaCyc_GHKT_269_MONOMER

247. MNXR6175_i, EC 3.2.2.3
   H2O + uridine <=> uracil + aldehydo-D-ribose  (intracellular)

248. MNXR5507_i, EC 3.2.2.-
   H2O + cytidine <=> aldehydo-D-ribose + cytosine  (intracellular)

249. MNXR24137_i, EC 3.2.2.27
   uracil + an AP(apurinic or apyrimidinic) site created by glycosylic bond cleavage <=> a DNA with uracil  (intracellular)
   Genes: MetaCyc_GHKT_573_MONOMER

250. MNXR49698_i, EC 2.1.1.-
   S-adenosyl-L-homocysteine + a methylated methyl acceptor <=> S-adenosyl-L-methionine + a demethylated methyl acceptor  (intracellular)

251. S-adenosyl-L-methionine:tRNA 5-methylaminomethyl-2-thiouridine methyltransferase (MNXR59168_i), EC 2.1.1.61
   H(+) + S-adenosyl-L-homocysteine + tRNA containing 5-methylaminomethyl-2-thiouridylate <=> S-adenosyl-L-methionine + a tRNA containing 5-aminomethyl-2-thiouridine  (intracellular)
   Genes: MetaCyc_GHKT_1265_MONOMER
   KEGG R00601

252. MNXR61744_i, EC 3.4.11.18
   H2O + a protein with N-terminal methionine <=> L-methionine zwitterion + a peptide  (intracellular)
   Genes: MetaCyc_GHKT_2328_MONOMER

253. MNXR61801_i, EC 3.4.23.43
   a cleaved type IV prepillin + a peptide <=> a type IV prepillin  (intracellular)
   Genes: MetaCyc_GHKT_693_MONOMER

254. MNXR61742_i, EC 3.4.11.15, 3.4.11.20, 3.4.11.21, 3.4.11.3, 3.4.11.6, 3.4.18.1, 3.4.21.-, 3.4.21.1, 3.4.21.10, 3.4.21.100, 3.4.21.102, 3.4.21.103, 3.4.21.106, 3.4.21.107, 3.4.21.108, 3.4.21.109, 3.4.21.112, 3.4.21.117, 3.4.21.118, 3.4.21.12, 3.4.21.19, 3.4.21.2, 3.4.21.20, 3.4.21.25, 3.4.21.26, 3.4.21.3, 3.4.21.34, 3.4.21.35, 3.4.21.36, 3.4.21.37, 3.4.21.39, 3.4.21.4, 3.4.21.48, 3.4.21.49, 3.4.21.50, 3.4.21.53, 3.4.21.57, 3.4.21.59, 3.4.21.61, 3.4.21.62, 3.4.21.63, 3.4.21.64, 3.4.21.65, 3.4.21.66, 3.4.21.67, 3.4.21.70, 3.4.21.71, 3.4.21.76, 3.4.21.78, 3.4.21.79, 3.4.21.80, 3.4.21.81, 3.4.21.82, 3.4.21.90, 3.4.21.91, 3.4.21.92, 3.4.21.93, 3.4.21.94, 3.4.21.96, 3.4.21.97, 3.4.21.99, 3.4.22.1, 3.4.22.10, 3.4.22.15, 3.4.22.16, 3.4.22.2, 3.4.22.25, 3.4.22.27, 3.4.22.3, 3.4.22.30, 3.4.22.31, 3.4.22.32, 3.4.22.33, 3.4.22.34, 3.4.22.35, 3.4.22.37, 3.4.22.38, 3.4.22.39, 3.4.22.41, 3.4.22.42, 3.4.22.43, 3.4.22.44, 3.4.22.46, 3.4.22.47, 3.4.22.48, 3.4.22.50, 3.4.22.51, 3.4.22.52, 3.4.22.6, 3.4.22.67, 3.4.22.7, 3.4.22.8, 3.4.23.1, 3.4.23.12, 3.4.23.16, 3.4.23.18, 3.4.23.19, 3.4.23.2, 3.4.23.20, 3.4.23.21, 3.4.23.22, 3.4.23.23, 3.4.23.24, 3.4.23.25, 3.4.23.26, 3.4.23.28, 3.4.23.29, 3.4.23.3, 3.4.23.30, 3.4.23.31, 3.4.23.32, 3.4.23.34, 3.4.23.40, 3.4.23.41, 3.4.23.42, 3.4.23.44, 3.4.23.47, 3.4.23.49, 3.4.23.5, 3.4.24.1, 3.4.24.11, 3.4.24.12, 3.4.24.15, 3.4.24.17, 3.4.24.18, 3.4.24.20, 3.4.24.21, 3.4.24.22, 3.4.24.23, 3.4.24.24, 3.4.24.25, 3.4.24.26, 3.4.24.27, 3.4.24.28, 3.4.24.29, 3.4.24.30, 3.4.24.31, 3.4.24.33, 3.4.24.34, 3.4.24.35, 3.4.24.36, 3.4.24.37, 3.4.24.38, 3.4.24.39, 3.4.24.40, 3.4.24.41, 3.4.24.42, 3.4.24.43, 3.4.24.44, 3.4.24.45, 3.4.24.46, 3.4.24.47, 3.4.24.48, 3.4.24.49, 3.4.24.50, 3.4.24.51, 3.4.24.52, 3.4.24.53, 3.4.24.54, 3.4.24.6, 3.4.24.60, 3.4.24.61, 3.4.24.62, 3.4.24.63, 3.4.24.65, 3.4.24.66, 3.4.24.67, 3.4.24.69, 3.4.24.72, 3.4.24.73, 3.4.24.74, 3.4.24.78, 3.4.24.81, 3.4.24.83, 3.4.24.85, 3.4.25.1, 5.3.4.1
   protein polypeptide chain <=> a peptide  (intracellular)
   Genes: MetaCyc_GHKT_233_MONOMER or MetaCyc_GHKT_1082_MONOMER or MetaCyc_GHKT_1074_MONOMER or MetaCyc_GHKT_2270_MONOMER or MetaCyc_GHKT_2271_MONOMER or MetaCyc_GHKT_2269_MONOMER or MetaCyc_GHKT_967_MONOMER

255. MNXR61739_i, EC 3.4.11.1, 3.4.11.14, 3.4.11.16, 3.4.11.9, 3.4.16.5, 3.4.17.1, 3.4.17.18, 3.4.17.19
   H2O + a peptide <=> an L-amino acid + a peptide  (intracellular)
   Genes: MetaCyc_GHKT_1105_MONOMER or MetaCyc_GHKT_557_MONOMER

256. MNXR61750_i, EC 3.4.13.19
   dipeptide <=> 2 an L-amino acid  (intracellular)
   Genes: MetaCyc_GHKT_1104_MONOMER

257. MNXR61958_i, EC 2.3.2.2
   5-L-glutamyl amino acid + a peptide <=> a (5-L-glutamyl)-L-peptide + an L-amino acid  (intracellular)
   Genes: MetaCyc_GHKT_1506_MONOMER

258. MNXR36924_i, EC 3.4.13.21
   an L-amino acid + L-aspartate(1-) <=> a dipetide with aspartate at N-terminal + H2O  (intracellular)
   Genes: MetaCyc_GHKT_1607_MONOMER

259. MNXR63863_i, EC 3.4.21.-
   a peptide <=> a cleaved lipoprotein signal peptide + H2O  (intracellular)
   Genes: MetaCyc_GHKT_2396_MONOMER

260. MNXR61799_i, EC 3.4.23.36
   a prolipoprotein + H2O <=> a cleaved lipoprotein signal peptide + lipoprotein  (intracellular)
   Genes: MetaCyc_GHKT_928_MONOMER

261. MNXR61786_i, EC 3.4.21.89
   H2O + a peptide with a leader sequence <=> a leader sequence + a peptide  (intracellular)
   Genes: MetaCyc_GHKT_2106_MONOMER or MetaCyc_GHKT_2396_MONOMER or MetaCyc_GHKT_999_MONOMER

262. MNXR61809_i, EC 3.4.24.57
   H2O + a O-sialoglycoprotein <=> a peptide  (intracellular)
   Genes: MetaCyc_GHKT_295_MONOMER

263. MNXR49832_i, EC 2.8.1.7
   L-cysteine zwitterion + a [ThiI sulfur-carrier protein]-L-cysteine <=> a [ThiI sulfur-carrier protein]-S-sulfanylcysteine + L-alanine zwitterion  (intracellular)
   Genes: MetaCyc_GHKT_1266_MONOMER or MetaCyc_GHKT_1612_MONOMER

264. MNXR24016_i
   a ThiI sulfur-carrier protein + AMP + a thiocarboxy-adenylated-[ThiS-Protein] <=> a [ThiI sulfur-carrier protein]-S-sulfanylcysteine + a carboxy-adenylated-[ThiS sulfur-carrier protein]  (intracellular)

265. MNXR24017_i, EC 2.7.7.73
   diphosphate(3-) + a carboxy-adenylated-[ThiS sulfur-carrier protein] <=> a ThiS sulfur-carrier protein + ATP  (intracellular)

266. MNXR24802_i, EC 2.8.1.10
   2-iminoacetate + 1-deoxy-D-xylulose 5-phosphate(2-) + a thiocarboxy-adenylated-[ThiS-Protein] <=> a ThiS sulfur-carrier protein + 2 H2O + (R,Z)- 2-(2-carboxy-4-methylthiazol-5(2H)-ylidene)ethyl phosphate  (intracellular)

267. MNXR62641_i, EC 2.5.1.3
   2 H(+) + 2-Methyl-4-amino-5-hydroxymethylpyrimidine diphosphate + (R,Z)- 2-(2-carboxy-4-methylthiazol-5(2H)-ylidene)ethyl phosphate <=> diphosphate(3-) + CO(2) + thiamine(1+) monophosphate(2-)  (intracellular)
   Genes: MetaCyc_GHKT_1894_MONOMER or MetaCyc_GHKT_2020_MONOMER

268. MNXR63796_i, EC 2.3.1.41
   H(+) + a dodecanoyl-[acp] + malonyl-CoA <=> CoA + CO(2) + a 3-oxo-myristoyl-[acp]  (intracellular)
   Genes: MetaCyc_GHKT_983_MONOMER or MetaCyc_GHKT_987_MONOMER

269. MNXR37883_i, EC 2.3.1.41
   CO(2) + a 3-oxo-dodecanoyl-[acp] + holo-[acyl-carrier protein] <=> a decanoyl-[acp] + a malonyl-[acp]  (intracellular)
   Genes: MetaCyc_GHKT_983_MONOMER or MetaCyc_GHKT_987_MONOMER

270. MNXR63795_i, EC 2.3.1.41
   H(+) + a decanoyl-[acp] + malonyl-CoA <=> CoA + CO(2) + a 3-oxo-dodecanoyl-[acp]  (intracellular)
   Genes: MetaCyc_GHKT_983_MONOMER or MetaCyc_GHKT_987_MONOMER

271. MNXR63792_i, EC 2.3.1.41
   H(+) + a butyryl-[acp] + malonyl-CoA <=> CoA + CO(2) + a 3-oxo-hexanoyl-[acp]  (intracellular)
   Genes: MetaCyc_GHKT_983_MONOMER or MetaCyc_GHKT_987_MONOMER

272. MNXR37880_i, EC 2.3.1.41
   CO(2) + a 3-oxo-hexanoyl-[acp] + holo-[acyl-carrier protein] <=> a butyryl-[acp] + a malonyl-[acp]  (intracellular)
   Genes: MetaCyc_GHKT_983_MONOMER or MetaCyc_GHKT_987_MONOMER

273. MNXR23948_i, EC 1.3.1.9
   H(+) + NADH(2-) + a crotonyl-[acp] <=> a butyryl-[acp] + NAD(+)  (intracellular)
   Genes: MetaCyc_GHKT_1344_MONOMER

274. MNXR22917_i, EC 1.8.1.4
   H(+) + NADH(2-) + a [2-oxoglutarate dehydrogenase E2 protein] N6-lipoyl-L-lysine <=> a [2-oxoglutarate dehydrogenase E2 protein] N6-dihydrolipoyl-L-lysine + NAD(+)  (intracellular)
   Genes: MetaCyc_GHKT_1709_MONOMER

275. MNXR61473_i, EC 1.8.1.4
   H(+) + NADH(2-) + a [lipoyl-carrier protein] N6-lipoyl-L-lysine <=> a [lipoyl-carrier protein] N6-dihydrolipoyl-L-lysine + NAD(+)  (intracellular)
   Genes: MetaCyc_GHKT_1709_MONOMER

276. MNXR23378_i, EC 1.8.1.4
   H(+) + NADH(2-) + a [glycine-cleavage complex H protein] N6-lipoyl-L-lysine <=> a [glycine-cleavage complex H protein] N6-dihydrolipoyl-L-lysine + NAD(+)  (intracellular)

277. MNXR20390_i, EC 2.1.2.10
   a [glycine-cleavage complex H protein] N6-aminomethyldihydrolipoyl-L-lysine + (6S)-5,6,7,8-tetrahydrofolate <=> a [glycine-cleavage complex H protein] N6-dihydrolipoyl-L-lysine + NH4(+) + (6R)-5,10-methylenetetrahydrofolate  (intracellular)
   Genes: MetaCyc_GHKT_1229_MONOMER

278. D-alanine:oxygen oxidoreductase (deaminating) (MNXR1423_i), EC 1.4.3.19, 1.4.3.3
   NH4(+) + hydrogen peroxide + pyruvate <=> D-alanine zwitterion + H2O + dioxygen  (intracellular)
   Genes: MetaCyc_GHKT_1896_MONOMER
   KEGG R05861

279. MNXR21182_i
   4 H2O + 2 a peptidoglycan dimer (mycobacteria) <=> H(+) + a peptidoglycan with D,D cross-links (mycobacteria) + 4 D-alanine zwitterion + ω, mono-trans,octa-cis-decaprenyl diphosphate  (intracellular)
   Genes: MetaCyc_GHKT_2402_MONOMER

280. MNXR21372_i, EC 2.4.1.-
   H(+) + ω, mono-trans,octa-cis-decaprenyl diphosphate + a peptidoglycan dimer (mycobacteria) <=> 2 N-acetylglucosamine--N-acetylmuramyl-(pentapeptide) pyrophosphoryl-decaprenol  (intracellular)
   Genes: MetaCyc_GHKT_2402_MONOMER

281. MNXR62270_i, EC 2.4.1.227
   H(+) + N-acetylglucosamine--N-acetylmuramyl-(pentapeptide) pyrophosphoryl-decaprenol + UDP <=> N-acetylmuramoyl-pentapeptide-diphospho-decaprenol + UDP-N-acetyl-alpha-D-glucosamine(2-)  (intracellular)
   Genes: MetaCyc_GHKT_905_MONOMER

282. MNXR62269_i, EC 2.7.8.-
   UDP-N-acetylmuramoyl-L-alanyl-D-glutamyl-6-carboxy-L-lysyl-D-alanyl-D-alanine + trans,octacis-decaprenyl phosphate <=> N-acetylmuramoyl-pentapeptide-diphospho-decaprenol + UMP(2-)  (intracellular)
   Genes: MetaCyc_GHKT_903_MONOMER

283. RXN-14025
   UMP(2-) + H2O <=> uridine + phosphate  (intracellular)

284. UDP-N-acetyl-D-glucosamine:undecaprenyl-phosphate N-acetyl-D-glucosamine phosphotransferase (MNXR39721_i), EC 2.7.8.33
   UDP-N-acetyl-alpha-D-glucosamine(2-) + ditrans,octacis-undecaprenyl phosphate <=> N-acetyl-D-glucosaminyldiphospho-ditrans,octacis-undecaprenol + UMP(2-)  (intracellular)
   Genes: MetaCyc_GHKT_184_MONOMER
   KEGG R08856

285. MNXR37391_i, EC 2.7.8.13
   ditrans,octacis-undecaprenyl phosphate + UDP-N-acetylmuramoyl-L-alanyl-γ-D-glutamyl-L-lysyl-D-alanine <=> N-acetylmuramoyl-L-alanyl-γ-D-glutamyl-L-lysyl- D-alanyl-diphosphoundecaprenol + UMP(2-)  (intracellular)
   Genes: MetaCyc_GHKT_903_MONOMER

286. MNXR62354_i, EC 2.4.1.227
   H(+) + N-acetylmuramoyl-L-alanyl-D-glutamyl-L-lysyl-D-alanine-diphosphoundecaprenyl-N-acetylglucosamine + UDP <=> N-acetylmuramoyl-L-alanyl-γ-D-glutamyl-L-lysyl- D-alanyl-diphosphoundecaprenol + UDP-N-acetyl-alpha-D-glucosamine(2-)  (intracellular)